A KEGG organism pathway
Organism: Beijerinckiaceae bacterium MG08 (Prokaryotes > Bacteria > Alphaproteobacteria > unclassified Beijerinckiaceae)
Genes are placed on KEGG's reference pathway by orthology. The organism may not use every step.
Only part of this genome's gene assignments is listed here.

Genes:
  trpE (CU048_02400): anthranilate synthase component I [K01657; EC 4.1.3.27]
  CU048_11410: branched-chain amino acid ABC transporter permease LivH [K01997]
  CU048_11405: branched-chain amino acid ABC transporter permease [K01998]
  CU048_00140: ABC transporter substrate-binding protein [K02035]
  CU048_11295: signal recognition particle-docking protein FtsY [K03110]
  yajC (CU048_05120): preprotein translocase subunit YajC [K03210]
  CU048_05440: microcin ABC transporter ATP-binding protein [K10823]
  ribD (CU048_03830): diaminohydroxyphosphoribosylaminopyrimidine deaminase / 5-amino-6-(5-phosphoribosylamino)uracil reductase [K11752; EC 3.5.4.26, 1.1.1.193]
  CU048_07195: autoinducer synthase [K18096; EC 2.3.1.228, 2.3.1.229, 2.3.1.-]

Name of this pathway: Quorum sensing - Beijerinckiaceae bacterium MG08
KEGG pathway bbai02024
Class: Cellular Processes > Cellular community - prokaryotes
